D-Glutamine and D-glutamate metabolism in Saccharomonospora viridis DSM 43017
Subsystem of KBase model GCF_000023865.1, a genome-scale metabolic model of Saccharomonospora viridis DSM 43017. It holds 3 reactions and 3 genes.
The model file names no subsystems; reactions are grouped by the subsystem or pathway that their identifiers have in BiGG, VMH, KEGG or MetaCyc, so a group may be only a fragment of its pathway.

- ATP + L-Alanine + UDP-MurNAc -> ADP + Phosphate + H+ + UDP-N-acetylmuramoyl-L-alanine in the cytosol. UDP-N-acetylmuramate:L-alanine ligase (ADP-forming) (EC 6.3.2.8), encoded by SVIR_RS13375. KEGG R03193.
- ATP + D-Glutamate + UDP-N-acetylmuramoyl-L-alanine -> ADP + Phosphate + H+ + UDP-N-acetylmuramoyl-L-alanyl-D-glutamate in the cytosol. UDP-N-acetylmuramoyl-L-alanine:D-glutamate ligase(ADP-forming) (EC 6.3.2.9), encoded by SVIR_RS13390. KEGG R02783.
- L-Glutamate <-> D-Glutamate in the cytosol. glutamate racemase (EC 5.1.1.3), encoded by SVIR_RS14230. KEGG R00260.